AGORA2 Actinobacillus pleuropneumoniae serovar 1 str 4074: Aminosugar metabolism
Organism: Actinobacillus pleuropneumoniae serovar 1 str 4074
17 reactions and 27 genes.

1. N-Acetylneuraminate lyase (ACNML), EC 4.1.3.3
   N-acetylneuraminate -> N-acetyl-D-mannosamine + Pyruvate  (cytosol)
   Genes: (nanA [WP_005599265.1] or APPSER1_RS09310) or (APPSER1_RS09310 or nanA [WP_005599265.1])
   Rhea 23299; KEGG R01811; MetaNetX MNXR95296

2. N-Acetyl-D-Mannosamine Kinase (AMANK), EC 2.7.1.60
   N-acetyl-D-mannosamine + ATP -> N-acetyl-D-mannosamine 6-phosphate(2-) + ADP + H+  (cytosol)
   Genes: APPSER1_RS09305 or DRF63_RS03765 [WP_005597069.1] or DRF63_RS09590 [WP_005599264.1]
   Rhea 25256; KEGG R02705; MetaNetX MNXR95805

3. N-acetylmannosamine 6-phosphate epimerase (AMANAPEr), EC 5.1.3.9
   N-acetyl-D-mannosamine 6-phosphate(2-) <-> N-acetyl-D-glucosamine 6-phosphate(2-)  (cytosol)
   Genes: APPSER1_RS09300 or DRF63_RS09585 [WP_005599263.1]
   MetaNetX MNXR81674

4. N-Acetylglucosamine-6-Phosphate Deacetylase (AGDC), EC 3.5.1.25
   N-acetyl-D-glucosamine 6-phosphate(2-) + H2O -> Acetate + D-Glucosamine 6-phosphate  (cytosol)
   Genes: nagA [WP_005599269.1] or APPSER1_RS09320
   Rhea 22939; KEGG R02059; MetaNetX MNXR95528

5. Glucosamine-6-Phosphate Deaminase (G6PDA), EC 3.5.99.6
   D-Glucosamine 6-phosphate + H2O -> D-Fructose 6-phosphate + Ammonium  (cytosol)
   Genes: APPSER1_RS09315 or nagB [WP_005599267.1]
   Rhea 12175; KEGG R00765; MetaNetX MNXR99905

6. Glutamine-Fructose-6-Phosphate Transaminase (GF6PTA), EC 2.6.1.16
   D-Fructose 6-phosphate + L-glutamine -> D-Glucosamine 6-phosphate + L-glutamate  (cytosol)
   Genes: 228399.5.1759.peg
   MetaNetX MNXR100107

7. UDP-N-acetyl-D-glucosamine 2-epimerase (Hydrolysis) (UAG2EMA), EC 3.2.1.183, 5.1.3.14, 5.1.3.7
   H2O + UDP-N-acetyl-alpha-D-glucosamine(2-) <-> N-acetyl-D-mannosamine + H+ + UDP  (cytosol)
   Genes: APPSER1_RS08290 or wecB [WP_005598875.1]
   KEGG R00414; MetaNetX MNXR105025

8. Hexosaminidase (AHEXASE3), EC 3.2.1.52
   N,N-diacetylchitobiose + H2O <-> 2 N-acetyl-D-glucosamine  (cytosol)
   Genes: APPSER1_RS05915
   MetaNetX MNXR5635

9. ATP:N-acetyl-D-glucosamine 1-phosphotransferase (ACGAMPT)
   N-acetyl-D-glucosamine + ATP <-> N-Acetyl-D-glucosamine 1-phosphate + ADP + H+  (cytosol)
   Genes: DRF63_RS04805 [WP_005597439.1] or APPSER1_RS04745

10. UDP-N-Acetylglucosamine Diphosphorylase (UAGDP), EC 2.7.7.23
   N-Acetyl-D-glucosamine 1-phosphate + H+ + UTP -> Diphosphate + UDP-N-acetyl-alpha-D-glucosamine(2-)  (cytosol)
   Genes: 228399.5.656_5_4.peg
   MetaNetX MNXR105033

11. UDP-N-acetylglucosamine 2-epimerase (UAG2E), EC 5.1.3.14
   UDP-N-acetyl-alpha-D-glucosamine(2-) <-> UDP-N-acetyl-D-mannosamine  (cytosol)
   Genes: wecB [WP_005598875.1] or APPSER1_RS08290
   MetaNetX MNXR55976

12. UDP-N-acetyl-D-mannosamine oxidoreductase (UACMAMO), EC 1.1.1.336
   H2O + 2 NAD+ + UDP-N-acetyl-D-mannosamine -> 3 H+ + 2 NADH + UDP-N-acetyl-D-mannosaminouronate  (cytosol)
   Genes: APPSER1_RS08285 or wecC [WP_005598873.1]
   MetaNetX MNXR55975

13. UDP-N-Acetylglucosamine 4-Epimerase (UAG4E), EC 5.1.3.7
   UDP-N-acetyl-alpha-D-glucosamine(2-) <-> UDP-N-acetyl-D-galactosamine(2-)  (cytosol)
   Genes: APPSER1_RS06990 or galE [WP_005598364.1]
   MetaNetX MNXR55978

14. UDP-N-acetylglucosamine acyltransferase (UAGAAT), EC 2.3.1.129
   (R)-3-Hydroxytetradecanoyl-[acyl-carrier protein] + UDP-N-acetyl-alpha-D-glucosamine(2-) <-> acyl carrier protein + UDP-3-O-(3-hydroxytetradecanoyl)-N-acetylglucosamine  (cytosol)
   Genes: APPSER1_RS02160 or lpxA [WP_005596444.1]
   MetaNetX MNXR38095

15. UDP-N-acetylglucosamine 1-carboxyvinyltransferase (EC 2.5.1.7) (UAGCVT_r)
   Phosphoenolpyruvate + UDP-N-acetyl-alpha-D-glucosamine(2-) <-> phosphate + UDP-N-acetyl-3-O-(1-carboxyvinyl)-D-glucosamine  (cytosol)
   Genes: APPSER1_RS06915 or murA [WP_005598334.1]
   MetaNetX MNXR55980

16. CMP Sialic Acid Synthase (CMPSAS), EC 2.7.7.43
   N-acetylneuraminate + CTP -> CMP-N-acetyl-beta-neuraminate(2-) + Diphosphate  (cytosol)
   Genes: APPSER1_RS09295
   MetaNetX MNXR68555

17. UDPglucosamine 4-epimerase (G4E)
   UDP-glucosamine <-> UDP-galactosamine  (cytosol)
   Genes: galE [WP_005598364.1] or APPSER1_RS06990

Genes: DRF63_RS04805, APPSER1_RS04745, nanA, APPSER1_RS09310, nagA, APPSER1_RS09320, APPSER1_RS05915, APPSER1_RS09300, DRF63_RS09585, APPSER1_RS09305, DRF63_RS03765, DRF63_RS09590, APPSER1_RS09295, galE, APPSER1_RS06990, APPSER1_RS09315, nagB, 228399.5.1759.peg, APPSER1_RS08285, wecC, wecB, APPSER1_RS08290, APPSER1_RS02160, lpxA, APPSER1_RS06915, murA, 228399.5.656_5_4.peg